VITAMIN A METABOLISM in an organism or community that the file does not name
Subsystem of Skeletal Muscle ['T1(81405)'] (ACabbia/tissueModels-distance), a genome-scale metabolic model of an organism or community that the file does not name. It holds 5 reactions and 13 genes.
The model file names no subsystems; reactions are grouped by the subsystem or pathway that their identifiers have in BiGG, VMH, KEGG or MetaCyc, so a group may be only a fragment of its pathway.

1. 13-cis-retinoic acid isomerase
   all-trans-retinoate <-> isotretinoin  (cytoplasm)
   Genes: HGNC:4632 or HGNC:4632 or HGNC:4638 or HGNC:4626

2. retinol dehydrogenase (all-trans), EC 1.1.1.1, 1.1.1.105
   NAD(1-) + All-trans-Retinol <-> proton + NADH(2-) + All-trans-Retinal  (cytoplasm)
   Genes: HGNC:29674 or HGNC:9940

3. retinol dehydrogenase (all-trans,NADPH), EC 1.1.1.-, 1.1.1.300
   NADP(3-) + All-trans-Retinol -> proton + NADPH(4-) + All-trans-Retinal  (cytoplasm)
   Genes: HGNC:14423 or HGNC:17964 or HGNC:19975 or HGNC:19977 or HGNC:19978 or HGNC:19979 or HGNC:30311

4. retinol acyltransferase
   fatty acyl-CoA + All-trans-Retinol -> coenzyme A(4-) + 4 proton + fatty acid retinol  (cytoplasm)

5. retinyl ester hydrolase
   water + fatty acid retinol -> fatty acid anion + proton + All-trans-Retinol  (cytoplasm)
   Genes: HGNC:24887

Genes: HGNC:4632, HGNC:4638, HGNC:4626, HGNC:29674, HGNC:9940, HGNC:14423, HGNC:17964, HGNC:19975, HGNC:19977, HGNC:19978, HGNC:19979, HGNC:30311, HGNC:24887